Exchange and demand reactions in Escherichia coli str. K-12 substr. MG1655
Subsystem of ecoli_cf_base (nlarusstone/cf_fba), a genome-scale metabolic model of Escherichia coli str. K-12 substr. MG1655. It holds 378 reactions.

Boundary reactions, cytoplasm, leaves the system: p-Cresol; Aminoacetaldehyde; (2R,4S)-2-methyl-2,3,3,4-tetrahydroxytetrahydrofuran; Oxamate; 1-butanol.

Boundary reactions, extracellular, leaves the system: (R)-Propane-1,2-diol; (S)-Propane-1,2-diol; 1,4-alpha-D-glucan; 1,5-Diaminopentane; 2',3'-Cyclic AMP; 2',3'-Cyclic CMP; 2',3'-Cyclic GMP; 2',3'-Cyclic UMP; 2,3-diaminopropionate; meso-2,6-Diaminoheptanedioate; 2-Dehydro-3-deoxy-D-gluconate; 3,4-Dihydroxyphenylacetaldehyde; 3'-AMP; 3'-cmp; 3'-GMP; 3-hydroxycinnamic acid; 3-Hydroxypropanoate; 3-(3-hydroxy-phenyl)propionate; 3'-UMP; 4-Aminobutanoate; 4-Hydroxyphenylacetaldehyde; 5-Dehydro-D-gluconate; 5-Methylthio-D-ribose; L-alanine-D-glutamate; L-alanine-D-glutamate-meso-2,6-diaminoheptanedioate; L-alanine-D-glutamate-meso-2,6-diaminoheptanedioate-D-alanine; L-alanine-L-glutamate; Acetate; Acetoacetate; Acetaldehyde; N-Acetyl-D-galactosamine; N-Acetyl-D-galactosamine 1-phosphate; N-Acetyl-D-glucosamine; N-Acetyl-D-glucosamine 1-phosphate; N-Acetyl-D-mannosamine; N-Acetylmuramate; N-Acetylneuraminate; 4-Amino-4-deoxy-L-arabinose modified core oligosaccharide lipid A; O-Acetyl-L-serine; Adenine; Adenosine; Adenosylcobalamin; silver; Agmatine; 2-Oxoglutarate; beta-Alanine; D-Alanyl-D-alanine; D-Allose; Allantoin; AMP; N-Acetyl-D-glucosamine(anhydrous)N-Acetylmuramic acid; L-Arabinose; Arbutin; aerobactin minus Fe3; Aerobactin; L-Ascorbate; arsenite; Biotin; Butyrate (n-C4:0); butanesulfonate; Cobinamide; Cadmium; Cys-Gly; Choline; N,N'-diacetylchitobiose; Citrate; Chloramphenicol; CMP; core oligosaccharide lipid A; core oligosaccharide lipid A diphosphate; coprogen; coprogen unloaded (no Fe(III)); L-Carnitine; D-Carnitine; Cytosine; Cu+; Hydrogen cyanide; Cyanate; Cytidine; Deoxyadenosine; dAMP; Decanoate (n-C10:0); dCMP; Deoxycytidine; Dodecanoate (n-C12:0); dGMP; Deoxyguanosine; Dihydroxyacetone; dIMP; Deoxyinosine; Dimethyl sulfide; Dimethyl sulfoxide; Dopamine; doxorubicin; dTMP; dUMP; Deoxyuridine; (enterobacterial common antigen)x4 core oligosaccharide lipid A; phosphoethanolamine KDO(2)-lipid (A); Enterochelin; Ethanolamine; ethanesulfonate; Ethanol; D-Fructose 6-phosphate; Formaldehyde; Fe(III)dicitrate; ferric 2,3-dihydroxybenzoylserine; Fe(III)hydroxamate; Fe(III)hydoxamate, unloaded; Ferrichrome; Ferrichrome minus Fe(III); Fe-enterobactin; ferroxamine; ferroxamine minus Fe(3); Formate; D-Fructose; fructoselysine; D-Fructuronate; L-Fucose; Fumarate; fusidic acid; D-Glucose 1-phosphate; sn-Glycero-3-phosphocholine; sn-Glycero-3-phosphoethanolamine; Glycerophosphoglycerol; sn-Glycero-3-phospho-1-inositol; Glycerophosphoserine; D-Glucose 6-phosphate; D-Galactose; beta D-Galactose; alpha-D-Galactose 1-phosphate; D-Galactarate; D-Galactonate; L-Galactonate; Galactitol; D-Galacturonate; D-Glucosamine; D-Glucosamine 6-phosphate; gamma-butyrobetaine; GDP; D-Gluconate; D-Glucarate; D-Glucuronate; D-Glucuronate 1-phosphate; D-Glyceraldehyde; Glycine betaine; Glycerol; (R)-Glycerate; Glycerol 2-phosphate; Glycerol 3-phosphate.

Boundary reactions, extracellular, leaves the system: Glycolate; GMP; Guanosine; Oxidized glutathione; Reduced glutathione; Guanine; H2; Hydrogen peroxide; Hydrogen sulfide; hepta-acylated core oligosaccharide lipid A (E. coli); hepta-acylated KDO(2)-lipid (A); Hexadecanoate (n-C16:0); Hexadecenoate (n-C16:1); Hg2+; L-Homoserine; Hexanoate (n-C6:0); Hypoxanthine; L-Idonate; IMP; Indole; myo-Inositol; Inosine; Isethionic acid; KDO(2)-lipid IV(A); D-Lactate; L-Lactate; Lactose; KDO(2)-lipid (A); cold adapted KDO(2)-lipid (A); Lipoate; L-Lyxose; D-Malate; L-Malate; Maltose; Maltohexaose; Maltopentaose; Maltotriose; Maltotetraose; D-Mannose; D-Mannose 6-phosphate; 2(alpha-D-Mannosyl)-D-glycerate; Melibiose; Methanol; L-methionine-R-sulfoxide; L-Methionine Sulfoxide; minocycline; myo-Inositol hexakisphosphate; S-Methyl-L-methionine; D-Mannitol; methanesulfonate; Nitrous oxide; Nicotinate; NMN; Nitric oxide; Nitrite; Nitrate; novobiocin; (O16 antigen)x4 core oligosaccharide lipid A; Superoxide anion; octadecanoate (n-C18:0); octadecenoate (n-C18:1); octanoate (n-C8:0); Ornithine; Orotate; Phenylacetaldehyde; Phenethylamine; Protoheme; (R)-Pantothenate; Propionate (n-C3:0); Propanal; Phenylpropanoate; Phosphonate; L-Prolinylglycine; psicoselysine; O-Phospho-L-serine; Pyridoxamine; Pyridoxal; Pyridoxine; Pyruvate; Quinate; alpha-D-Ribose 5-phosphate; rifampin; D-Ribose; L-Rhamnose; D-Sorbitol; Shikimate; sulfur dioxide; Sulfite; Succinate; Sucrose; sulfoacetate; D-tartrate; L-tartrate; Taurine; Thiocyanate; Thiamin; L-Threonine O-3-phosphate; Thymine; Thymidine; trimethylamine; Trimethylamine N-oxide; Trehalose; Thiosulfate; tetradecanoate (n-C14:0); tetradecenoate (n-C14:1); tetracycline; Tyramine; Phosphotyrosine; UDP-N-acetyl-D-glucosamine; UDP-N-acetyl-D-galactosamine; UDPglucose; UDPgalactose; UDP-D-glucuronate; UMP; Uracil; Urea; Uridine; Xanthine; Xanthosine 5'-phosphate; Xanthosine; D-Xylose; L-Xylulose.

Boundary reactions, extracellular, enters the system: D-Alanine; L-Alanine; L-Arginine; L-Asparagine; L-Aspartate; D-Cysteine; L-Cysteine; L-Glutamine; L-Glutamate; Glycine; GTP; L-Histidine; L-Isoleucine; L-Leucine; L-Lysine; D-Methionine; L-Methionine; L-Phenylalanine; L-Proline; Putrescine; D-Serine; L-Serine; Spermidine; L-Threonine; L-Tryptophan; L-Tyrosine; L-Valine; Nicotinamide adenine dinucleotide; Coenzyme A; Phosphoenolpyruvate; magnesium; ATP; Ammonium; UTP; CTP; potassium; D-Glutamate; L-Selenocysteinyl-tRNA(Sec); L-Seryl-tRNA(Ser); L-Seryl-tRNA(Sec); L-Tyrosyl-tRNA(Tyr); L-Threonyl-tRNA(Thr); tRNA(Ala); tRNA(Thr); tRNA(Arg); tRNA(Asn); tRNA(Asp); tRNA(Tyr); tRNA(Cys); L-Valyl-tRNA(Val); tRNA(Gln); tRNA (Glu); tRNA(Trp); tRNA(Gly); tRNA(His); tRNA(Phe); tRNA(Ile); tRNA(Leu); tRNA(Val); tRNA(Lys); tRNA(Met); Glycyl-tRNA(Gly); L-Asparaginyl-tRNA(Asn); L-Aspartyl-tRNA(Asp); tRNA(Pro); L-Cysteinyl-tRNA(Cys); N-Formylmethionyl-tRNA; L-Glutaminyl-tRNA(Gln); L-Glutamyl-tRNA(Glu); L-Histidyl-tRNA(His); L-Arginyl-tRNA(Arg); L-Alanyl-tRNA(Ala); tRNA(SeCys); L-Isoleucyl-tRNA(Ile); L-Leucyl-tRNA(Leu); L-Lysine-tRNA (Lys); L-Methionyl-tRNA (Met); L-Tryptophanyl-tRNA(Trp); L-Phenylalanyl-tRNA(Phe); L-Prolyl-tRNA(Pro); tRNA(Ser).

Boundary reactions, extracellular, both ways: Calcium; Cob(I)alamin; Chloride; CO2; Co2+; Cu2+; Fe2+; Fe3+; H+; H2O; Mn2+; Molybdate; Sodium; nickel; O2; Selenate; selenite; Sulfate; tungstate; Zinc.